One subsystem of AGORA2 Escherichia coli O104 H4 str H112180282, a genome-scale metabolic model of Escherichia coli O104 H4 str H112180282, version 2.01: 9 reactions and 10 genes.

1. Ferrochelatase, Cytosol
   Fe2+ + Protoporphyrin => 2 H+ + Protoheme  (cytosol)
   Genes: I1C_RS0104040
   MetaNetX MNXR70157

2. Heme O synthase, EC 2.5.1.-
   Farnesyl diphosphate + H2O + Protoheme => Heme O + Diphosphate  (cytosol)
   Genes: I1C_RS0103805
   MetaNetX MNXR83103

3. glutamate-1-semialdehyde aminotransferase, EC 5.4.3.8
   L-Glutamate 1-semialdehyde <=> 5-Amino-4-oxopentanoate  (cytosol)
   Genes: I1C_RS0102355
   MetaNetX MNXR2422

4. Porphobilinogen Synthase, EC 4.2.1.24
   2 5-Amino-4-oxopentanoate => 2 H2O + H+ + Porphobilinogen  (cytosol)
   Genes: I1C_RS0103520
   Rhea 24067; KEGG R00036; MetaNetX MNXR103095

5. Hydroxymethylbilane Synthase, EC 2.5.1.61, 4.3.1.8
   H2O + 4 Porphobilinogen => Hydroxymethylbilane + 4 Ammonium  (cytosol)
   Genes: I1C_RS0123945
   Rhea 13188; KEGG R00084; MetaNetX MNXR100658

6. Uroporphyrinogen-Iii Synthase, EC 4.2.1.75
   Hydroxymethylbilane => H2O + Uroporphyrinogen III  (cytosol)
   Genes: I1C_RS0123940 or (WP_001275861.1 or I1C_RS0103360)
   KEGG R03165; MetaNetX MNXR105139

7. Uroporphyrinogen Decarboxylase (Uroporphyrinogen Iii), EC 4.1.1.37
   4 H+ + Uroporphyrinogen III => 4 CO2 + Coproporphyrinogen III  (cytosol)
   Genes: I1C_RS0124960
   KEGG R03197; MetaNetX MNXR105140

8. Coproporphyrinogen Oxidase (O2 Required), EC 1.3.3.3
   Coproporphyrinogen III + 2 H+ + O2 => 2 CO2 + 2 H2O + Protoporphyrinogen IX  (cytosol)
   Genes: I1C_RS0116185
   Rhea 18260; KEGG R03220; MetaNetX MNXR96880

9. uroporphyrinogen decarboxylase (uroporphyrinogen I), EC 4.1.1.37
   UroporphyrinogenI + 4 H+ => 4 CO2 + Coproporphyrinogen I  (cytosol)
   Genes: I1C_RS0124960
   MetaNetX MNXR5289

Genes: I1C_RS0116185, I1C_RS0104040, I1C_RS0102355, I1C_RS0103805, I1C_RS0123945, I1C_RS0103520, I1C_RS0123940, WP_001275861.1, I1C_RS0103360, I1C_RS0124960

Subsystem: Heme synthesis